907262.3 (emmamglass/bacterialvaginosis_interactions): Drug metabolism - other enzymes
Organism: Gardnerella vaginalis 41V
6 reactions and 5 genes.
The model file names no subsystems; reactions are grouped by the subsystem or pathway that their identifiers have in BiGG, VMH, KEGG or MetaCyc, so a group may be only a fragment of its pathway.
Gene identifiers with a prefix, such as psyt:DSAG12_03462, appear to be sequence matches in KEGG and can belong to other species.

1. 5-fluorouridine:phosphate alpha-D-ribosyltransferase (rxn11757_c), EC 2.4.2.3
   Ribose 1-phosphate + 5-FU => 5-Fluorouridine + Phosphate  (cytosol)
   Genes: psyt:DSAG12_03462

2. 6-Methylthiopurine 5'-Monophosphate Ribonucleotide:Diphosphate Phospho-D-Ribosyltransferase (rxn11766_c), EC 2.4.2.8
   6-Methylmercaptopurine + PRPP <=> 6-Methylthioinosine-5'-monophosphate + PPi + H+  (cytosol)
   Genes: gvg:HMPREF0421_20441

3. 6-Thioinosine 5'-Monophosphate:Diphosphate Phospho-D-Ribosyltransferase (rxn11765_c), EC 2.4.2.8
   Mercaptopurine + PRPP <=> 6-Thioinosine 5'-monophosphate + PPi + H+  (cytosol)
   Genes: gvg:HMPREF0421_20441

4. 6-thioinosine 5'-monophosphate:NAD+ oxidoreductase (rxn11768_c), EC 1.1.1.205
   6-Thioinosine 5'-monophosphate + H2O + NAD <=> 6-Thioxanthine 5'-monophosphate + NADH + H+  (cytosol)
   Genes: gvh:HMPREF9231_0768 or gvg:HMPREF0421_20943

5. 6-Thioxanthine 5'-Monophosphate:L-Glutamine Amido-Ligase (Amp-Forming) (rxn11772_c), EC 6.3.5.2
   6-Thioxanthine 5'-monophosphate + H2O + ATP + L-Glutamine <=> 6-Thioguanosine monophosphate + PPi + AMP + L-Glutamate + 3 H+  (cytosol)
   Genes: gvh:HMPREF9231_0973

6. 6-Thioguanosine Monophosphate:Diphosphate Phospho-D-Ribosyltransferase (rxn11773_c), EC 2.4.2.8
   Thioguanine + PRPP <=> PPi + H+ + 6-Thioguanosine monophosphate  (cytosol)
   Genes: gvg:HMPREF0421_20441